D-ALANINE METABOLISM in an organism or community that the file does not name
Subsystem of reduced_model_S8 (LewisLabUCSD/iCHO3K), a genome-scale metabolic model of an organism or community that the file does not name. It holds 3 reactions and 3 genes.

- d-alanine [cytosol] -> d-alanine [peroxisome]. D-Alanine transport to perixosome, no gene assigned.
- h2o + o2 + d-alanine -> pyruvate + hydrogen peroxide + ammonium in the peroxisome. D-Alanine Oxidase (x) (EC 1.4.3.19, 1.4.3.3), encoded by Dao.
- H+ [cytosol] + pyruvate [cytosol] <-> pyruvate [peroxisome] + H+ [peroxisome]. pyruvate peroxisomal transport via proton symport, encoded by Slc16a1 or Slc16a7.